AGORA2 Escherichia coli 99 1781: Aminosugar metabolism
Organism: Escherichia coli 99 1781
18 reactions and 30 genes.

1. N-Acetylneuraminate lyase, EC 4.1.3.3
   N-acetylneuraminate → N-acetyl-D-mannosamine + Pyruvate  (cytosol)
   Genes: (WP_000224714.1 or BC65_RS04970) or (BC65_RS04970 or WP_000224714.1)

2. N-Acetyl-D-Mannosamine Kinase, EC 2.7.1.60
   N-acetyl-D-mannosamine + ATP → N-acetyl-D-mannosamine 6-phosphate(2-) + ADP + proton  (cytosol)
   Genes: WP_000209030.1 or BC65_RS04985

3. N-acetylmannosamine 6-phosphate epimerase, EC 5.1.3.9
   N-acetyl-D-mannosamine 6-phosphate(2-) ⇌ N-acetyl-D-glucosamine 6-phosphate(2-)  (cytosol)
   Genes: WP_001301938.1 or BC65_RS04980

4. Phosphoacetylglucosamine Mutase, EC 5.4.2.3
   N-acetyl-D-glucosamine 6-phosphate(2-) ⇌ N-Acetyl-D-glucosamine 1-phosphate  (cytosol)
   Genes: BC65_RS23070 or WP_000816471.1

5. UDP-N-Acetylglucosamine Diphosphorylase, EC 2.7.7.23
   N-Acetyl-D-glucosamine 1-phosphate + proton + UTP → Diphosphate + UDP-N-acetyl-alpha-D-glucosamine(2-)  (cytosol)
   Genes: 1005439.3.4669_5_4.peg

6. UDP-N-acetylglucosamine 2-epimerase, EC 5.1.3.14
   UDP-N-acetyl-alpha-D-glucosamine(2-) ⇌ UDP-N-acetyl-D-mannosamine  (cytosol)
   Genes: BC65_RS02440 or WP_000866672.1

7. UDP-N-acetyl-D-mannosamine oxidoreductase, EC 1.1.1.336
   Water + 2 Nicotinamide adenine dinucleotide + UDP-N-acetyl-D-mannosamine → 3 proton + 2 Nicotinamide adenine dinucleotide - reduced + UDP-N-acetyl-D-mannosaminouronate  (cytosol)
   Genes: BC65_RS02435 or WP_000006621.1

8. UDP-N-acetyl-D-glucosamine 2-epimerase (Hydrolysis), EC 3.2.1.183, 5.1.3.14, 5.1.3.7
   Water + UDP-N-acetyl-alpha-D-glucosamine(2-) ⇌ N-acetyl-D-mannosamine + proton + UDP  (cytosol)
   Genes: WP_000866672.1 or BC65_RS02440

9. N-Acetyl-D-mannosamine 6-phosphate hydrolase
   N-acetyl-D-mannosamine + hydrogenphosphate ⇌ N-acetyl-D-mannosamine 6-phosphate(2-) + Water  (cytosol)
   Genes: WP_001302045.1

10. UDP-N-Acetylglucosamine 4-Epimerase, EC 5.1.3.7
   UDP-N-acetyl-alpha-D-glucosamine(2-) ⇌ UDP-N-acetyl-D-galactosamine(2-)  (cytosol)
   Genes: BC65_RS19250 or (WP_001265443.1 or BC65_RS11235 or BC65_RS19250)

11. UDP-N-acetylglucosamine acyltransferase, EC 2.3.1.129
   (R)-3-Hydroxytetradecanoyl-[acyl-carrier protein] + UDP-N-acetyl-alpha-D-glucosamine(2-) ⇌ acyl carrier protein + UDP-3-O-(3-hydroxytetradecanoyl)-N-acetylglucosamine  (cytosol)
   Genes: BC65_RS22110 or WP_000565963.1

12. UDP-N-acetylglucosamine 1-carboxyvinyltransferase (EC 2.5.1.7)
   Phosphoenolpyruvate + UDP-N-acetyl-alpha-D-glucosamine(2-) ⇌ hydrogenphosphate + UDP-N-acetyl-3-O-(1-carboxyvinyl)-D-glucosamine  (cytosol)
   Genes: BC65_RS05115 or WP_000357265.1

13. N-Acetylglucosamine-6-Phosphate Deacetylase, EC 3.5.1.25
   N-acetyl-D-glucosamine 6-phosphate(2-) + Water → Acetate + D-Glucosamine 6-phosphate  (cytosol)
   Genes: BC65_RS19670 or WP_001301829.1 or WP_000271153.1

14. Glucosamine-6-Phosphate Deaminase, EC 3.5.99.6
   D-Glucosamine 6-phosphate + Water → D-Fructose 6-phosphate + Ammonium  (cytosol)
   Genes: WP_001237072.1 or BC65_RS19665

15. Glutamine-Fructose-6-Phosphate Transaminase, EC 2.6.1.16
   D-Fructose 6-phosphate + L-glutamine → D-Glucosamine 6-phosphate + L-glutamate  (cytosol)
   Genes: 1005439.3.4668.peg

16. Hexosaminidase, EC 3.2.1.52
   N,N-diacetylchitobiose + Water ⇌ 2 N-acetyl-D-glucosamine  (cytosol)
   Genes: WP_000529292.1

17. UDPglucosamine 4-epimerase
   UDP-glucosamine ⇌ UDP-galactosamine  (cytosol)
   Genes: BC65_RS11235 or BC65_RS19250 or WP_001265443.1

18. Hexokinase (D-Glucosamine:ATP), EC 2.7.1.1, 2.7.1.8
   ATP + D-Glucosamine → ADP + D-Glucosamine 6-phosphate + proton  (cytosol)
   Genes: BC65_RS10405 or WP_001208146.1

Genes: BC65_RS23070, WP_000816471.1, WP_000224714.1, BC65_RS04970, BC65_RS19670, WP_001301829.1, WP_000271153.1, WP_000529292.1, WP_001301938.1, BC65_RS04980, WP_000209030.1, BC65_RS04985, WP_001302045.1, BC65_RS11235, BC65_RS19250, WP_001265443.1, WP_001237072.1, BC65_RS19665, 1005439.3.4668.peg, BC65_RS10405, WP_001208146.1, BC65_RS02435, WP_000006621.1, BC65_RS02440, WP_000866672.1, BC65_RS22110, WP_000565963.1, BC65_RS05115, WP_000357265.1, 1005439.3.4669_5_4.peg